Histidine metabolism in an organism or community that the file does not name
Subsystem of Annotated_Hydrocow_Kbase (AzizBenA/iABA974_SoF1_GEM), a genome-scale metabolic model of an organism or community that the file does not name. It holds 12 reactions and 21 genes.
The model file names no subsystems; reactions are grouped by the subsystem or pathway that their identifiers have in BiGG, VMH, KEGG or MetaCyc, so a group may be only a fragment of its pathway.

reaction | equation | compartment | EC | gene rule | PMID
5-Amino-2-oxopentanoate:2-oxoglutarate aminotransferase | 2-Oxoglutarate + L-histidinol-phosphate <=> L-Glutamate + imidazole acetol-phosphate | cytosol | 2.6.1.9 | Annotated_genome.CDS.1055 | -
N-Formyl-L-glutamate amidohydrolase | H2O + N-Formyl-L-glutamate <=> L-Glutamate + Formate | cytosol | 3.5.1.68 | Annotated_genome.CDS.3464 and Annotated_genome.CDS.1135 | -
1-(5-phospho-D-ribosyl)-ATP:diphosphate phospho-alpha-D-ribosyl-transferase | ATP + PRPP => PPi + H+ + Phosphoribosyl-ATP | cytosol | 2.4.2.17 | Annotated_genome.CDS.3783 | -
Phosphoribosyl-ATP pyrophosphohydrolase | H2O + Phosphoribosyl-ATP => PPi + 2 H+ + Phosphoribosyl-AMP | cytosol | 3.6.1.31 | Annotated_genome.CDS.747 | -
1-(5-phospho-D-ribosyl)-AMP 1,6-hydrolase | H2O + Phosphoribosyl-AMP <=> phosphoribosylformiminoaicar-phosphate | cytosol | 3.5.4.19 | Annotated_genome.CDS.1533 | -
N-(5'-Phospho-D-ribosylformimino)-5-amino-1- (5''-phospho-D-ribosyl)-4-imidazolecarboxamide ketol-isomerase | H+ + phosphoribosylformiminoaicar-phosphate <=> phosphoribulosylformimino-AICAR-phosphate | cytosol | 5.3.1.16 | Annotated_genome.CDS.749 | -
Imidazole-glycerol-3-phosphate synthase | L-Glutamine + phosphoribulosylformimino-AICAR-phosphate => L-Glutamate + 2 H+ + D-erythro-imidazol-glycerol-phosphate + AICAR | cytosol | 4.3.2.10, 4.1.3.-, 2.4.2.- | Annotated_genome.CDS.748 and Annotated_genome.CDS.750 | -
D-erythro-1-(Imidazol-4-yl)glycerol 3-phosphate hydro-lyase | D-erythro-imidazol-glycerol-phosphate => H2O + imidazole acetol-phosphate | cytosol | 4.2.1.19 | Annotated_genome.CDS.752 | -
L-Histidinol-phosphate phosphohydrolase | H2O + L-histidinol-phosphate => Phosphate + L-Histidinol | cytosol | 3.1.3.15 | Annotated_genome.CDS.3850 and Annotated_genome.CDS.1137 | -
L-Histidinol:NAD+ oxidoreductase | NAD + L-Histidinol <=> NADH + H+ + L-Histidinal | cytosol | 1.1.1.23 | Annotated_genome.CDS.1560 | -
L-Histidinal:NAD+ oxidoreductase | H2O + NAD + L-Histidinal => NADH + 2 H+ + L-Histidine | cytosol | 1.1.1.23 | Annotated_genome.CDS.1560 | -
Imidazole acetaldehyde:NAD+ oxidoreductase | H2O + NAD + Imidazole acetaldehyde => NADH + 2 H+ + 4-Imidazoleacetate | cytosol | 1.2.1.3 | Annotated_genome.CDS.3426 and Annotated_genome.CDS.2113 and Annotated_genome.CDS.3441 and Annotated_genome.CDS.471 and Annotated_genome.CDS.4291 and Annotated_genome.CDS.3579 and Annotated_genome.CDS.2035 and Annotated_genome.CDS.1799 | -

Genes: Annotated_genome.CDS.1055, Annotated_genome.CDS.3783, Annotated_genome.CDS.3850, Annotated_genome.CDS.1137, Annotated_genome.CDS.1560, Annotated_genome.CDS.3464, Annotated_genome.CDS.1135, Annotated_genome.CDS.1533, Annotated_genome.CDS.749, Annotated_genome.CDS.748, Annotated_genome.CDS.750, Annotated_genome.CDS.3426, Annotated_genome.CDS.2113, Annotated_genome.CDS.3441, Annotated_genome.CDS.471, Annotated_genome.CDS.4291, Annotated_genome.CDS.3579, Annotated_genome.CDS.2035, Annotated_genome.CDS.1799, Annotated_genome.CDS.747, Annotated_genome.CDS.752